# 2-Oxocarboxylic acid metabolism - Aricia agestis (brown argus)
KEGG pathway aage01210
Organism: Aricia agestis (brown argus) (Eukaryotes > Animals > Insects > Lepidoptera)
Projected from a reference pathway through KEGG orthologs, so not all of it need apply to this organism.
Class: Pathway map

[Citrate cycle, first carbon oxidation, oxaloacetate => 2-oxoglutarate (module M00010, complete in this genome)]
1) Oxaloacetate + Acetyl-CoA => Citrate. Citrate + CoA <=> Acetyl-CoA + H2O + Oxaloacetate (R00351, EC 2.3.3.1). Catalysed by citrate synthase: kdn (121738489).
2) Citrate => Isocitrate. Citrate <=> cis-Aconitate + H2O (R01325, EC 4.2.1.3). Catalysed by aconitate hydratase: mAcon1 (121732233), 121736428. Then: Isocitrate <=> cis-Aconitate + H2O (R01900, EC 4.2.1.3). Catalysed by aconitate hydratase: mAcon1, 121736428. Alternatively: Citrate <=> Isocitrate (R01324, EC 4.2.1.3). Catalysed by aconitate hydratase: mAcon1, 121736428.
3) Isocitrate => 2-Oxoglutarate. Isocitrate + NADP+ <=> Oxalosuccinate + NADPH + H+ (R01899, EC 1.1.1.42). Catalysed by isocitrate dehydrogenase: 121729694, Idh (121731708). Then: Oxalosuccinate <=> 2-Oxoglutarate + CO2 (R00268, EC 1.1.1.42). Catalysed by isocitrate dehydrogenase: 121729694, Idh. Alternatively: Isocitrate + NADP+ <=> 2-Oxoglutarate + CO2 + NADPH + H+ (R00267, EC 1.1.1.42). Catalysed by isocitrate dehydrogenase: 121729694, Idh. Alternatively: Isocitrate + NAD+ <=> 2-Oxoglutarate + CO2 + NADH + H+ (R00709, EC 1.1.1.41). Catalysed by isocitrate dehydrogenase (NAD+): Idh3g (121726824), Idh3a (121734352), Idh3b (121737712).

[Further reactions]
- 3-Methyl-2-oxobutanoic acid <=> L-Valine. L-Valine + 2-Oxoglutarate <=> 3-Methyl-2-oxobutanoic acid + L-Glutamate (R01214, EC 2.6.1.42). Catalysed by branched-chain amino acid aminotransferase: Bcat (121728625).
- (S)-3-Methyl-2-oxopentanoic acid <=> L-Isoleucine. L-Isoleucine + 2-Oxoglutarate <=> (S)-3-Methyl-2-oxopentanoic acid + L-Glutamate (R02199, EC 2.6.1.42). Catalysed by branched-chain amino acid aminotransferase: Bcat.
- N-Acetylornithine => L-Ornithine. N-Acetylornithine + H2O <=> Acetate + L-Ornithine (R00669, EC 3.5.1.14). Catalysed by aminoacylase: 121727966, 121733896, 121735888.
- 2-Oxoglutarate <=> L-Glutamate. L-Alanine + 2-Oxoglutarate <=> Pyruvate + L-Glutamate (R00258, EC 2.6.1.2). Catalysed by alanine transaminase: 121738362, 121738434, 121738435.
- Links 2-Oxoglutarate + L-Phenylalanine and L-Glutamate + Phenylpyruvate. L-Phenylalanine + 2-Oxoglutarate <=> Phenylpyruvate + L-Glutamate (R00694, EC 2.6.1.1). Catalysed by aspartate aminotransferase, cytoplasmic: Got1 (121729751); aspartate aminotransferase, mitochondrial: Got2 (121739131).
- Links 2-Oxoglutarate + L-Tyrosine and L-Glutamate + 3-(4-Hydroxyphenyl)pyruvate. L-Tyrosine + 2-Oxoglutarate <=> 3-(4-Hydroxyphenyl)pyruvate + L-Glutamate (R00734, EC 2.6.1.1). Catalysed by aspartate aminotransferase, cytoplasmic: Got1; aspartate aminotransferase, mitochondrial: Got2.
- 2-Oxoglutarate => Succinyl-CoA. 2-Oxoglutarate + CoA + NAD+ <=> Succinyl-CoA + CO2 + NADH + H+ (R08549, EC 1.2.1.105). Catalysed by 2-oxoglutarate dehydrogenase E1 component: Nc73EF (121730943); dihydrolipoyl dehydrogenase: DLDH (121731372); 2-oxoglutarate dehydrogenase E2 component (dihydrolipoamide succinyltransferase): 121740613.
- 2-Oxoadipate => Glutaryl-CoA. 2-Oxoadipate + CoA + NAD+ <=> Glutaryl-CoA + CO2 + NADH + H+ (R01933, EC 1.2.1.-). Catalysed by dihydrolipoyl dehydrogenase: DLDH; 2-oxoglutarate dehydrogenase E2 component (dihydrolipoamide succinyltransferase): 121740613; 2-oxoadipate dehydrogenase E1 component: 121725338.
- 2-Oxoadipate <=> L-2-Aminoadipate. L-2-Aminoadipate + 2-Oxoglutarate <=> 2-Oxoadipate + L-Glutamate (R01939, EC 2.6.1.39). Catalysed by kynurenine/2-aminoadipate aminotransferase: 121728018.
- Pyruvate => Acetyl-CoA. Pyruvate + CoA + NAD+ <=> Acetyl-CoA + CO2 + NADH + H+ (R00209, EC 1.2.1.104). Catalysed by pyruvate dehydrogenase E1 component subunit alpha: L(b002) (121726537); pyruvate dehydrogenase E1 component subunit beta: Pdhb (121725333); dihydrolipoyl dehydrogenase: DLDH; pyruvate dehydrogenase E2 component (dihydrolipoyllysine-residue acetyltransferase): muc (121735229).
- 3-Methyl-2-oxobutanoic acid => 2-Methylpropanoyl-CoA. 3-Methyl-2-oxobutanoic acid + CoA + NAD+ <=> 2-Methylpropanoyl-CoA + CO2 + NADH + H+ (R01210, EC 1.2.1.25). Catalysed by 2-oxoisovalerate dehydrogenase E1 component subunit alpha: BckdhA (121734002); 2-oxoisovalerate dehydrogenase E1 component subunit beta: BckdhB (121727238); dihydrolipoyl dehydrogenase: DLDH; 2-oxoisovalerate dehydrogenase E2 component (dihydrolipoyl transacylase): Dbct (121731160).
- 2-Oxobutanoate <=> (S)-2-Aminobutanoate. (S)-2-Aminobutanoate + 2-Oxoglutarate <=> 2-Oxobutanoate + L-Glutamate (R10991, EC 2.6.1.42). Catalysed by branched-chain amino acid aminotransferase: Bcat.
- 2-Oxobutanoate <=> (S)-2-Aminobutanoate. L-Alanine + 2-Oxobutanoate <=> Pyruvate + (S)-2-Aminobutanoate (R10992, EC 2.6.1.44). Catalysed by alanine-glyoxylate transaminase / (R)-3-amino-2-methylpropionate-pyruvate transaminase: 121739032.
- (S)-3-Methyl-2-oxopentanoic acid => (S)-2-Methylbutanoyl-CoA. (S)-3-Methyl-2-oxopentanoic acid + CoA + NAD+ <=> (S)-2-Methylbutanoyl-CoA + CO2 + NADH + H+ (R03171, EC 1.2.1.25). Catalysed by 2-oxoisovalerate dehydrogenase E1 component subunit alpha: BckdhA; 2-oxoisovalerate dehydrogenase E1 component subunit beta: BckdhB; dihydrolipoyl dehydrogenase: DLDH; 2-oxoisovalerate dehydrogenase E2 component (dihydrolipoyl transacylase): Dbct.
- Oxaloacetate <=> L-Aspartate. L-Aspartate + 2-Oxoglutarate <=> Oxaloacetate + L-Glutamate (R00355, EC 2.6.1.1). Catalysed by aspartate aminotransferase, cytoplasmic: Got1; aspartate aminotransferase, mitochondrial: Got2.
- 4-Methyl-2-oxopentanoate <=> L-Leucine. L-Leucine + 2-Oxoglutarate <=> 4-Methyl-2-oxopentanoate + L-Glutamate (R01090, EC 2.6.1.42). Catalysed by branched-chain amino acid aminotransferase: Bcat.
- 4-Methyl-2-oxopentanoate => 3-Methylbutanoyl-CoA. 4-Methyl-2-oxopentanoate + CoA + NAD+ <=> 3-Methylbutanoyl-CoA + CO2 + NADH + H+ (R01651, EC 1.2.1.25). Catalysed by 2-oxoisovalerate dehydrogenase E1 component subunit alpha: BckdhA; 2-oxoisovalerate dehydrogenase E1 component subunit beta: BckdhB; dihydrolipoyl dehydrogenase: DLDH; 2-oxoisovalerate dehydrogenase E2 component (dihydrolipoyl transacylase): Dbct.
- L-Alanine <=> Pyruvate. L-Alanine + Glyoxylate <=> Pyruvate + Glycine (R00369, EC 2.6.1.44). Catalysed by alanine-glyoxylate transaminase / (R)-3-amino-2-methylpropionate-pyruvate transaminase: 121739032; alanine-glyoxylate transaminase / serine-glyoxylate transaminase / serine-pyruvate transaminase: 121733068, 121733069.
- Links 2-Oxo-5-methylthiopentanoic acid and Homomethionine. 2-Oxo-5-methylthiopentanoic acid + L-Amino acid <=> Homomethionine + 2-Oxo acid (R08622, EC 2.6.1.-). Catalysed by branched-chain amino acid aminotransferase: Bcat.
- Links 2-Oxo-6-methylthiohexanoic acid and Dihomomethionine. 2-Oxo-6-methylthiohexanoic acid + L-Amino acid <=> Dihomomethionine + 2-Oxo acid (R08626, EC 2.6.1.-). Catalysed by branched-chain amino acid aminotransferase: Bcat.

[Modules complete in this genome]
- Lysine degradation, lysine => saccharopine => acetoacetyl-CoA (M00032)
- Citrate cycle, first carbon oxidation, oxaloacetate => 2-oxoglutarate (M00010)
- Citrate cycle, second carbon oxidation, 2-oxoglutarate => oxaloacetate (M00011)
- Pyruvate oxidation, pyruvate => acetyl-CoA (M00307)
